Lachnobacterium_bovis_NK4B19_[LacbovNK4B19_FD]-draft (thh32/MiMiC2): glutaryl-CoA degradation
Organism: Lachnobacterium bovis NK4B19
24 reactions and 2 genes.

reaction | equation | compartment | EC | gene rule | PMID
rxn00178_c0: Acetyl-CoA:acetyl-CoA C-acetyltransferase | 2 Acetyl-CoA <=> CoA + Acetoacetyl-CoA | cytosol | 2.3.1.16, 2.3.1.9 | scaffold00006_21647_20463 | -
rxn01451_c0: (S)-3-Hydroxybutanoyl-CoA:NAD+ oxidoreductase | NAD + (S)-3-Hydroxybutyryl-CoA <=> H+ + NADH + Acetoacetyl-CoA | cytosol | 1.1.1.35 | scaffold00006_20334_19495 | -
rxn00874_c0: butanoyl-CoA:acetyl-CoA C-butanoyltransferase | Acetyl-CoA + Butyryl-CoA <=> CoA + 3-Oxohexanoyl-CoA | cytosol | 2.3.1.16 | scaffold00006_21647_20463 | -
rxn03249_c0: (S)-Hydroxyhexanoyl-CoA:NAD+ oxidoreductase | NAD + (S)-Hydroxyhexanoyl-CoA <=> H+ + NADH + 3-Oxohexanoyl-CoA | cytosol | 1.1.1.35 | scaffold00006_20334_19495 | -
rxn02167_c0: (S)-3-Hydroxybutanoyl-CoA hydro-lyase | (S)-3-Hydroxybutyryl-CoA <=> H2O + Crotonyl-CoA | cytosol | 4.2.1.55 | - | -
rxn02168_c0: (3R)-3-Hydroxybutanoyl-CoA hydro-lyase | (R)-3-Hydroxybutanoyl-CoA <=> H2O + Crotonyl-CoA | cytosol | 4.2.1.55 | - | -
rxn03874_c0: rxn03874 | H2O + H+ + Crotonyl-CoA <=> 3-Hydroxybutanoyl-CoA | cytosol | 4.2.1.55 | - | -
rxn03239_c0: (S)-3-Hydroxyhexadecanoyl-CoA:NAD+ oxidoreductase | NAD + (S)-3-Hydroxyhexadecanoyl-CoA <=> H+ + NADH + 3-Oxopalmitoyl-CoA | cytosol | 1.1.1.35 | scaffold00006_20334_19495 | -
rxn03242_c0: (S)-3-Hydroxydodecanoyl-CoA:NAD+ oxidoreductase | NAD + (S)-3-Hydroxydodecanoyl-CoA <=> H+ + NADH + 3-Oxododecanoyl-CoA | cytosol | 1.1.1.35 | scaffold00006_20334_19495 | -
rxn03244_c0: (S)-Hydroxydecanoyl-CoA:NAD+ oxidoreductase | NAD + (S)-Hydroxydecanoyl-CoA <=> H+ + NADH + 3-Oxodecanoyl-CoA | cytosol | 1.1.1.35 | scaffold00006_20334_19495 | -
rxn03246_c0: (S)-Hydroxyoctanoyl-CoA:NAD+ oxidoreductase | NAD + (S)-Hydroxyoctanoyl-CoA <=> H+ + NADH + 3-Oxooctanoyl-CoA | cytosol | 1.1.1.35 | scaffold00006_20334_19495 | -
rxn03287_c0: 3alpha,7alpha,24-trihydroxy-5beta-cholestanoyl-CoA:NAD+ oxidoreductase | NAD + 3alpha,7alpha,24-Trihydroxy-5beta-cholestanoyl-CoA <=> H+ + NADH + 3alpha,7alpha-Dihydroxy-5beta-24-oxocholestanoyl-CoA | cytosol | 1.1.1.35 | scaffold00006_20334_19495 | -
rxn03289_c0: 3alpha,7alpha,12alpha,24-tetrahydroxy-5beta-cholestanoyl-CoA:NAD+ oxidoreductase | NAD + 3alpha,7alpha,12alpha,24-Tetrahydroxy-5beta-cholestanoyl-CoA <=> H+ + NADH + 3alpha,7alpha,12alpha-Trihydroxy-5beta-24-oxocholestanoyl-CoA | cytosol | 1.1.1.35 | scaffold00006_20334_19495 | -
rxn15495_c0: 3alpha,7alpha,12alpha,24-tetrahydroxy-5beta-cholestanoyl-CoA:NAD+ oxidoreductase | NAD + (24R,25R)-3alpha,7alpha,12alpha,24-Tetrahydroxy-5beta-cholestan-26- oyl-CoA <=> H+ + NADH + 3alpha,7alpha,12alpha-Trihydroxy-5beta-24-oxocholestanoyl-CoA | cytosol | 1.1.1.35 | scaffold00006_20334_19495 | -
rxn03860_c0: (3S)-3-Hydroxyacyl-CoA:NAD+ oxidoreductase | NAD + (Hydroxymethylphenyl)succinyl-CoA <=> H+ + NADH + Benzoylsuccinyl-CoA | cytosol | 1.1.1.35 | scaffold00006_20334_19495 | -
rxn04750_c0: (S)-3-hydroxyacyl-CoA:NAD+ oxidoreductase | H+ + NADH + 3-Oxoadipyl-CoA => NAD + (3S)-3-Hydroxyadipyl-CoA | cytosol | 1.1.1.157 | scaffold00006_20334_19495 | -
rxn06037_c0: (3S)-3-Hydroxyacyl-CoA:NAD+ oxidoreductase | NAD + (S)-3-Hydroxyacyl-CoA <=> H+ + NADH + 3-Oxoacyl-CoA | cytosol | 1.1.1.35 | scaffold00006_20334_19495 | -
rxn06777_c0: (S)-3-Hydroxytetradecanoyl-CoA:NAD+ oxidoreductase | H+ + NADH + 3-Oxotetradecanoyl-CoA => NAD + (S)-3-Hydroxytetradecanoyl-CoA | cytosol | 1.1.1.35 | scaffold00006_20334_19495 | -
rxn07680_c0: rxn07680 | NAD + 3-Hydroxy-OPC8-CoA <=> H+ + NADH + 3-Oxo-OPC8-CoA | cytosol | 1.1.1.35 | scaffold00006_20334_19495 | -
rxn07684_c0: rxn07684 | NAD + 3-Hydroxy-OPC6-CoA <=> H+ + NADH + 3-Oxo-OPC6-CoA | cytosol | 1.1.1.35 | scaffold00006_20334_19495 | -
rxn07688_c0: rxn07688 | NAD + 3-Hydroxy-OPC4-CoA <=> H+ + NADH + 3-Oxo-OPC4-CoA | cytosol | 1.1.1.35 | scaffold00006_20334_19495 | -
rxn07883_c0: 3-hydroxy-5-methylhex-4-enoyl-CoA:NAD+ oxidoreductase | NAD + 3-Hydroxy-5-methylhex-4-enoyl-CoA <=> H+ + NADH + 5-Methyl-3-oxo-4-hexenoyl-CoA | cytosol | 1.1.1.35 | scaffold00006_20334_19495 | -
rxn08700_c0: 3-hydroxyacyl-CoA dehydrogenase (3-oxooctadecanoyl-CoA) | NAD + (S)-3-Hydroxyoctadecanoyl-CoA => H+ + NADH + 3-Oxostearoyl-CoA | cytosol | 1.1.1.35 | scaffold00006_20334_19495 | -
rxn15510_c0: 3-Hydroxy-2-methylpropanoate:NAD+ oxidoreductase | NAD + (2R)-3-hydroxy-2-methylpropanoate <=> H+ + NADH + (2S)-2-methyl-3-oxopropanoate | cytosol | 1.1.1.35 | scaffold00006_20334_19495 | -